# Cardiolipin Biosynthesis CL(a-13:0/i-24:0/a-13:0/i-12:0)[rac] (SMP0586139)

Organism: Bos taurus
Category: Metabolite Pathway / Metabolic
Propagated by homology from SMP0492145

## Summary
Cardiolipin (CL) is an important component of the inner mitochondrial membrane where it constitutes about 20% of the total lipid composition. It is essential for the optimal function of numerous enzymes that are involved in mitochondrial energy metabolism (Wikipedia). Cardiolipin biosynthesis occurs mainly in the mitochondria, but there also exists an alternative synthesis route for CDP-diacylglycerol that takes place in the endoplasmic reticulum. This second route may supplement this pathway. All membrane-localized enzymes are coloured dark green in the image. First, dihydroxyacetone phosphate (or glycerone phosphate) from glycolysis is used by the cytosolic enzyme glycerol-3-phosphate dehydrogenase [NAD(+)] to synthesize sn-glycerol 3-phosphate. Second, the mitochondrial outer membrane enzyme glycerol-3-phosphate acyltransferase esterifies an acyl-group to the sn-1 position of sn-glycerol 3-phosphate to form 1-acyl-sn-glycerol 3-phosphate (lysophosphatidic acid or LPA). Third, the enzyme 1-acyl-sn-glycerol-3-phosphate acyltransferase converts LPA into phosphatidic acid (PA or 1,2-diacyl-sn-glycerol 3-phosphate) by esterifying an acyl-group to the sn-2 position of the glycerol backbone. PA is then transferred to the inner mitochondrial membrane to continue cardiolipin synthesis. Fourth, magnesium-dependent phosphatidate cytidylyltransferase catalyzes the conversion of PA into CDP-diacylglycerol. Fifth, CDP-diacylglycerol--glycerol-3-phosphate 3-phosphatidyltransferase synthesizes phosphatidylglycerophosphate (PGP). Sixth, phosphatidylglycerophosphatase and protein-tyrosine phosphatase dephosphorylates PGP to form phosphatidylglycerol (PG). Last, cardiolipin synthase catalyzes the synthesis of cardiolipin by transferring a phosphatidyl group from a second CDP-diacylglycerol to PG. It requires a divalent metal cation cofactor.

## References
PMID 16305752, PMID 16276094, PMID 19393038